MCF-7 (SysBioChalmers/EnzymeConstrained_humanModels): Glutathione metabolism
Organism: Homo sapiens
18 reactions and 23 genes.

1. (No1)
   GSSG [cytosol] + H+ [cytosol] + NADH [cytosol] + 1.32275e-06 prot_P00390 [extracellular] -> 2 GSH [cytosol] + NAD+ [cytosol]
   Genes: GSR

2. (arm)
   2 GSH + H2O2 -> pmet_HMR_4116  (cytosol)
   Genes: PRDX1 or PRDX6 or PRDX5 or GPX8 or PRDX3 or GPX4 or PRDX2 or GPX2 or GPX3

3. (arm)
   GSH + H2O -> pmet_HMR_4175  (cytosol)
   Genes: GGT5 or GGT1 or GGT7

4. (arm)
   alanine + GSH -> pmet_HMR_8769  (cytosol)
   Genes: GGT5 or GGT1 or GGT7

5. (No1)
   GSSG [mitochondria] + H+ [mitochondria] + NADH [mitochondria] + 1.32275e-06 prot_P00390 [extracellular] -> 2 GSH [mitochondria] + NAD+ [mitochondria]
   Genes: GSR

6. (arm)
   2 GSH + H2O2 -> pmet_HMR_4121  (mitochondria)
   Genes: PRDX1 or PRDX6 or PRDX5 or GPX8 or PRDX3 or GPX4 or PRDX2 or GPX2 or GPX3

7. (No1)
   5-oxoproline [cytosol] + ATP [cytosol] + 2 H2O [cytosol] + 0.00237417 prot_O14841 [extracellular] -> ADP [cytosol] + glutamate [cytosol] + Pi [cytosol]
   Genes: OPLAH

8. (arm)
   ATP + cysteine + glutamate -> pmet_HMR_4324  (cytosol)
   Genes: GCLC or GCLM

9. (arm)
   2 GSH + H2O2 -> pmet_HMR_4120  (extracellular)
   Genes: PRDX1 or PRDX6 or PRDX5 or GPX8 or PRDX3 or GPX4 or PRDX2 or GPX2 or GPX3

10. (arm)
   GSH + H2O -> pmet_HMR_4176  (extracellular)
   Genes: GGT5 or GGT1 or GGT7

11. (No1)
   ATP [cytosol] + gamma-glutamyl-cysteine [cytosol] + glycine [cytosol] + 1.77154e-05 prot_P48637 [extracellular] -> ADP [cytosol] + GSH [cytosol] + Pi [cytosol]
   Genes: GSS

12. (arm)
   cys-gly + H2O -> pmet_HMR_4328  (cytosol)
   Genes: LAP3 or NPEPPS

13. (arm)
   cys-gly + H2O -> pmet_HMR_4329  (extracellular)
   Genes: LAP3 or NPEPPS

14. (arm)
   gamma-glutamyl-cysteine -> pmet_HMR_4708  (cytosol)
   Genes: GGCT or GGACT

15. (arm)
   (5-L-glutamyl)-L-amino acid -> pmet_HMR_8770  (extracellular)
   Genes: GGCT or GGACT

16. (No1)
   formylglutathione [cytosol] + H+ [cytosol] + NADH [cytosol] + 5.44662e-07 prot_P11766 [extracellular] -> hydroxymethylglutathione [cytosol] + NAD+ [cytosol]
   Genes: ADH5

17. (reversible) (No1)
   hydroxymethylglutathione [cytosol] + NAD+ [cytosol] + 1.52877e-07 prot_P11766 [extracellular] -> formylglutathione [cytosol] + H+ [cytosol] + NADH [cytosol]
   Genes: ADH5

18. (No1)
   formylglutathione [cytosol] + H2O [cytosol] + 4.93739e-08 prot_P10768 [extracellular] -> formate [cytosol] + GSH [cytosol]
   Genes: ESD